Protein modification in Homo sapiens
Subsystem of Generic genome-scale metabolic model of Homo sapiens (jyryu3161/troppo), a genome-scale metabolic model of Homo sapiens. It holds 4 reactions and 199 genes.

1. HMR_7282
   [protein] + asparagine → [protein]-L-asparagine + H2O  (cytosol)

2. HMR_7621
   [protein] + arginine → [protein]-L-arginine + H2O  (cytosol)

3. HMR_7617, EC 2.7.10.1, 2.7.10.2, 2.7.12.1, 2.7.12.2
   [protein]-L-tyrosine + ATP → [protein]-tyrosine-phosphate + ADP + H+  (cytosol)
   Genes: (ERBB2 and EGFR) or (MAP2K2 and MAP2K1) or (PTK2B and EPHA1 and LCK) or (FLT4 and KDR) or FGR or MATK or DYRK4 or BTK or FYN or CLK1 or INSRR or MUSK or MAP2K3 or EPHA3 or ROS1 or STYK1 or TNK2 or LTK or ERBB3 or MAP2K4 or TIE1 or FGFR2 or FGFR3 or TESK2 or EPHA8 or TXK or MAP2K7 or FGFR1 or EPHA6 or TYRO3 or JAK2 or ABL1 or PTK6 or HCK or BMX or FLT1 or CSK or DYRK1B or TYK2 or JAK3 or MET or EPHB6 or TESK1 or MAP2K6 or FRK or PTK7 or TTK or CLK4 or ITK or PDGFRB or ZAP70 or EPHA4 or TEK or FLT3 or SRMS or DYRK2 or EPHB2 or PDGFRA or EPHA7 or TEC or BLK or MAP2K5 or IGF1R or NTRK3 or LMTK3 or EPHA2 or ABL2 or DYRK3 or EPHA5 or NTRK2 or FER or MERTK or EPHB1 or KIT or DYRK1A or FGFR4 or JAK1 or DDR2 or RYK or MST1R or LMTK2 or SYK or RET or AXL or SPRYD3 or PBK or ROR2 or PTK2 or ALK or INSR or PEAK1 or TNK1 or YES1 or CLK2 or ERBB4 or CLK3 or FES or CSF1R or EPHB3 or EPHA10 or ROR1 or EPHB4 or SRC or NTRK1 or DDR1 or INSL3 or LYN or PRAG1

4. HMR_7618, EC 3.1.3.48
   [protein]-tyrosine-phosphate + H2O → [protein]-L-tyrosine + Pi  (cytosol)
   Genes: PTPRN or PTPRU or EYA2 or PTPN3 or PTPN21 or PTPN18 or PTPN23 or CDC14A or DUSP13B or PTPRH or PTPRC or CDC14B or DUSP12 or SSH1 or PTPN4 or MTMR3 or CDKN3 or CDC25B or EYA1 or PTPRS or PTPRZ1 or DUSP3 or PTPMT1 or PTPN5 or DUSP16 or PTPN6 or PTP4A1 or EYA4 or EPM2A or DUSP22 or DNAJC6 or DUSP1 or DUSP4 or PTPRB or PTPN12 or STYXL1 or DUSP9 or PTPRE or PTPRA or DUSP26 or PTPN22 or DUSP5 or DUSP6 or SSH2 or PTPRF or DUSP10 or ACP1 or PTPN7 or DUSP11 or PTPRG or PTPRJ or DUSP15 or PTPRO or PTPN14 or PTPRK or PTPRR or PTPRD or PTPRN2 or DUSP2 or PTPDC1 or EYA3 or CDC25C or DUSP23 or DUSP19 or PTPN13 or CDC25A or DUSP7 or DUSP18 or PTPN9 or FRMPD2 or SSH3 or PTPRM or PTPN2 or PTPN11 or PTP4A2 or PTP4A3 or DUSP8 or DUSP28 or DUSP29 or DUSP21 or PTPRT or PTPN1 or STYXL2 or CHMP4A or TPTE or DUSP14

Genes: ERBB2, EGFR, MAP2K2, MAP2K1, PTK2B, EPHA1, LCK, FLT4, KDR, FGR, MATK, DYRK4, BTK, FYN, CLK1, INSRR, MUSK, MAP2K3, EPHA3, ROS1, STYK1, TNK2, LTK, ERBB3, MAP2K4, TIE1, FGFR2, FGFR3, TESK2, EPHA8, TXK, MAP2K7, FGFR1, EPHA6, TYRO3, JAK2, ABL1, PTK6, HCK, BMX, FLT1, CSK, DYRK1B, TYK2, JAK3, MET, EPHB6, TESK1, MAP2K6, FRK, PTK7, TTK, CLK4, ITK, PDGFRB, ZAP70, EPHA4, TEK, FLT3, SRMS, DYRK2, EPHB2, PDGFRA, EPHA7, TEC, BLK, MAP2K5, IGF1R, NTRK3, LMTK3, EPHA2, ABL2, DYRK3, EPHA5, NTRK2, FER, MERTK, EPHB1, KIT, DYRK1A, FGFR4, JAK1, DDR2, RYK, MST1R, LMTK2, SYK, RET, AXL, SPRYD3, PBK, ROR2, PTK2, ALK, INSR, PEAK1, TNK1, YES1, CLK2, ERBB4, CLK3, FES, CSF1R, EPHB3, EPHA10, ROR1, EPHB4, SRC, NTRK1, DDR1, INSL3, LYN, PRAG1, PTPRN, PTPRU, EYA2, PTPN3, PTPN21, PTPN18, PTPN23, CDC14A, DUSP13B, PTPRH, PTPRC, CDC14B, DUSP12, SSH1, PTPN4, MTMR3, CDKN3, CDC25B, EYA1, PTPRS, PTPRZ1, DUSP3, PTPMT1, PTPN5, DUSP16, PTPN6, PTP4A1, EYA4, EPM2A, DUSP22, DNAJC6, DUSP1, DUSP4, PTPRB, PTPN12, STYXL1, DUSP9, PTPRE, PTPRA, DUSP26, PTPN22, DUSP5, DUSP6, SSH2, PTPRF, DUSP10, ACP1, PTPN7, DUSP11, PTPRG, PTPRJ, DUSP15, PTPRO, PTPN14, PTPRK, PTPRR, PTPRD, PTPRN2, DUSP2, PTPDC1, EYA3, CDC25C, DUSP23, DUSP19, PTPN13, CDC25A, DUSP7, DUSP18, PTPN9, FRMPD2, SSH3, PTPRM, PTPN2, PTPN11, PTP4A2, PTP4A3, DUSP8, DUSP28, DUSP29, DUSP21, PTPRT, PTPN1, STYXL2, CHMP4A, TPTE, DUSP14